One subsystem of Brevundimonas-naejangsanensis (paromita98/RECONSTRUCTION-OF-GENOME-SCALE-METABOLIC-MODEL), a genome-scale metabolic model of Brevundimonas naejangsanensis: 9 reactions and 4 genes.

1. L-Arginine amidinohydrolase, EC 3.5.3.1
   H2O + L-Arginine → Ornithine + Urea  (cytosol)
   KEGG R00551; MetaNetX MNXR95945

2. L-Ornithine:2-oxo-acid aminotransferase, EC 2.6.1.13
   2-Oxoglutarate + Ornithine ⇌ L-Glutamate + L-Glutamate5-semialdehyde  (cytosol)
   KEGG R00667; MetaNetX MNXR102220

3. ATP:L-glutamate 5-phosphotransferase, EC 2.7.2.11
   ATP + L-Glutamate ⇌ ADP + L-Glutamyl 5-phosphate  (cytosol)
   Genes: NZ_CP032707_1_1270289_1269204
   KEGG R00239; MetaNetX MNXR100277

4. L-glutamate-5-semialdehyde:NADP+ 5-oxidoreductase (phosphorylating), EC 1.2.1.41
   H+ + NADPH + L-Glutamyl 5-phosphate → Phosphate + NADP + L-Glutamate5-semialdehyde  (cytosol)
   Genes: NZ_CP032707_1_1269036_1267936
   KEGG R03313; MetaNetX MNXR99896

5. L-glutamate 5-semialdehyde dehydratase (spontaneous)
   L-Glutamate5-semialdehyde → H2O + H+ + 1-Pyrroline-5-carboxylate  (cytosol)
   KEGG R03314; MetaNetX MNXR99897

6. L-ornithine:2-oxoglutarate aminotransferase, EC 2.6.1.13
   2-Oxoglutarate + Ornithine → H2O + H+ + L-Glutamate + 3,4-Dihydro-2H-Pyrrole-2-carboxylate  (cytosol)
   KEGG R00668; MetaNetX MNXR106635

7. (S)-4-Amino-5-oxopentanoate:NADP+ 5-oxidoreductase, EC 1.2.1.41
   NADPH + L-Glutamyl 1-phosphate → Phosphate + NADP + L-Glutamate1-semialdehyde  (cytosol)
   Genes: NZ_CP032707_1_1269036_1267936

8. L-erythro-4-Hydroxyglutamate:NAD+ oxidoreductase, EC 1.5.5.2
   2 H+ + NADH + 4-Hydroxy-L-glutamate ⇌ H2O + NAD + L-4-Hydroxyglutamatesemialdehyde  (cytosol)
   Genes: NZ_CP032707_1_1326563_1327969 or NZ_CP032707_1_671763_668809

9. proline oxidase, EC 1.5.5.2
   L-Proline + Ubiquinone-8 → H+ + 1-Pyrroline-5-carboxylate + Ubiquinol-8  (cytosol)
   Genes: NZ_CP032707_1_671763_668809

Genes: NZ_CP032707_1_1270289_1269204, NZ_CP032707_1_1269036_1267936, NZ_CP032707_1_1326563_1327969, NZ_CP032707_1_671763_668809

Subsystem: L-Ndelta-acetylornithine biosynthesis